A KEGG organism pathway
Organism: Streptococcus suis BM407 (serotype 2) (Prokaryotes > Bacteria > Bacilli > Streptococcus)
Projected from a reference pathway through KEGG orthologs, so not all of it need apply to this organism.
Only part of this genome's gene assignments is listed here.

Reaction sequence 1:
1. D-Fructose 6-phosphate => D-Glucosamine 6-phosphate. L-Glutamine + D-Fructose 6-phosphate <=> L-Glutamate + D-Glucosamine 6-phosphate (R00768, EC 2.6.1.16). Catalysed by glutamine---fructose-6-phosphate transaminase (isomerizing): glmS (SSUBM407_1314).
2. D-Glucosamine 6-phosphate => alpha-D-Glucosamine 1-phosphate. alpha-D-Glucosamine 1-phosphate <=> D-Glucosamine 6-phosphate (R02060, EC 5.4.2.10). Catalysed by phosphoglucosamine mutase: SSUBM407_1367.
3. alpha-D-Glucosamine 1-phosphate => N-Acetyl-alpha-D-glucosamine 1-phosphate. Acetyl-CoA + alpha-D-Glucosamine 1-phosphate <=> CoA + N-Acetyl-alpha-D-glucosamine 1-phosphate (R05332, EC 2.3.1.157). Catalysed by bifunctional UDP-N-acetylglucosamine pyrophosphorylase / glucosamine-1-phosphate N-acetyltransferase: gcaD (SSUBM407_1474).
4. N-Acetyl-alpha-D-glucosamine 1-phosphate => UDP-N-acetyl-alpha-D-glucosamine. UTP + N-Acetyl-alpha-D-glucosamine 1-phosphate <=> Diphosphate + UDP-N-acetyl-alpha-D-glucosamine (R00416, EC 2.7.7.23). Catalysed by bifunctional UDP-N-acetylglucosamine pyrophosphorylase / glucosamine-1-phosphate N-acetyltransferase: gcaD.
5. UDP-N-acetyl-alpha-D-glucosamine => UDP-N-acetyl-3-(1-carboxyvinyl)-D-glucosamine. Phosphoenolpyruvate + UDP-N-acetyl-alpha-D-glucosamine <=> UDP-N-acetyl-3-(1-carboxyvinyl)-D-glucosamine + Orthophosphate (R00660, EC 2.5.1.7). Catalysed by UDP-N-acetylglucosamine 1-carboxyvinyltransferase: murZ (SSUBM407_1509).
6. UDP-N-acetyl-3-(1-carboxyvinyl)-D-glucosamine => UDP-N-acetylmuramate. UDP-N-acetylmuramate + NAD+ <=> UDP-N-acetyl-3-(1-carboxyvinyl)-D-glucosamine + NADH + H+ (R03191, EC 1.3.1.98). Catalysed by UDP-N-acetylmuramate dehydrogenase: murB (SSUBM407_1084). Alternatively: UDP-N-acetylmuramate + NADP+ <=> UDP-N-acetyl-3-(1-carboxyvinyl)-D-glucosamine + NADPH + H+ (R03192, EC 1.3.1.98). Catalysed by UDP-N-acetylmuramate dehydrogenase: murB.

Reaction sequence 2:
1. D-Glucose 1-phosphate => dTDP-glucose. dTTP + D-Glucose 1-phosphate <=> Diphosphate + dTDP-glucose (R02328, EC 2.7.7.24). Catalysed by glucose-1-phosphate thymidylyltransferase: rmlA (SSUBM407_0656).
2. dTDP-glucose => dTDP-4-oxo-6-deoxy-D-glucose. dTDP-glucose <=> dTDP-4-oxo-6-deoxy-D-glucose + H2O (R06513, EC 4.2.1.46). Catalysed by dTDP-glucose 4,6-dehydratase: rmlB (SSUBM407_0659).
3. dTDP-4-oxo-6-deoxy-D-glucose <=> dTDP-4-dehydro-beta-L-rhamnose (R06514, EC 5.1.3.13). Catalysed by dTDP-4-dehydrorhamnose 3,5-epimerase: rmlC (SSUBM407_0657).
4. dTDP-4-dehydro-beta-L-rhamnose => dTDP-L-rhamnose. dTDP-L-rhamnose + NADP+ <=> dTDP-4-dehydro-beta-L-rhamnose + NADPH + H+ (R02777, EC 1.1.1.133). Catalysed by dTDP-4-dehydrorhamnose reductase: rmlD (SSUBM407_0660).

Reaction sequence 3:
1. alpha-D-Glucose => alpha-D-Glucose 6-phosphate. ATP + alpha-D-Glucose <=> ADP + alpha-D-Glucose 6-phosphate (R01786, EC 2.7.1.2). Catalysed by glucokinase: glkA2 (SSUBM407_0511), glkA1 (SSUBM407_1060).
2. alpha-D-Glucose 6-phosphate => D-Glucose 1-phosphate. D-Glucose 1-phosphate <=> alpha-D-Glucose 6-phosphate (R00959, EC 5.4.2.2). Catalysed by phosphoglucomutase: pgmA (SSUBM407_1186).
3. D-Glucose 1-phosphate => UDP-glucose. UTP + D-Glucose 1-phosphate <=> Diphosphate + UDP-glucose (R00289, EC 2.7.7.9). Catalysed by UTP--glucose-1-phosphate uridylyltransferase: hasC (SSUBM407_1898).

Reaction sequence 4:
1. UDP-N-acetyl-alpha-D-glucosamine => N-Acetyl-D-mannosamine. UDP-N-acetyl-alpha-D-glucosamine + H2O <=> N-Acetyl-D-mannosamine + UDP (R00414, EC 3.2.1.183). Catalysed by UDP-N-acetylglucosamine 2-epimerase (hydrolysing): neuC (SSUBM407_1279).
2. N-Acetyl-D-mannosamine => N-Acetylneuraminate. N-Acetylneuraminate + Orthophosphate <=> N-Acetyl-D-mannosamine + Phosphoenolpyruvate + H2O (R01804, EC 2.5.1.56). Catalysed by N-acetylneuraminate synthase: neuB (SSUBM407_1280).
3. N-Acetylneuraminate <=> CMP-N-acetylneuraminate. CTP + N-Acetylneuraminate <=> Diphosphate + CMP-N-acetylneuraminate (R01117, EC 2.7.7.43). Catalysed by N-acylneuraminate cytidylyltransferase: neuA (SSUBM407_1277).

Reaction sequence 5:
1. alpha-D-Galactose => alpha-D-Galactose 1-phosphate. ATP + alpha-D-Galactose <=> ADP + alpha-D-Galactose 1-phosphate (R01092, EC 2.7.1.6). Catalysed by galactokinase: galK (SSUBM407_0319).
2. alpha-D-Galactose 1-phosphate => UDP-alpha-D-galactose. UDP-glucose + alpha-D-Galactose 1-phosphate <=> D-Glucose 1-phosphate + UDP-alpha-D-galactose (R00955, EC 2.7.7.12). Catalysed by UDPglucose--hexose-1-phosphate uridylyltransferase: galT (SSUBM407_0320).

Reaction sequence 6:
1. UDP-glucose <=> UDP-alpha-D-galactose (R00291, EC 5.1.3.2). Catalysed by UDP-glucose 4-epimerase: galE (SSUBM407_1334).
2. UDP-alpha-D-galactose <=> UDP-alpha-D-galactofuranose (R00505, EC 5.4.99.9). Catalysed by UDP-galactopyranose mutase: glf (SSUBM407_1258).

Further reactions:
  N-Acetyl-D-mannosamine 6-phosphate => N-Acetylneuraminate 9-phosphate. N-Acetylneuraminate 9-phosphate + Orthophosphate <=> N-Acetyl-D-mannosamine 6-phosphate + Phosphoenolpyruvate + H2O (R04435, EC 2.5.1.56). Catalysed by N-acetylneuraminate synthase: neuB.
  D-Fructose 6-phosphate <=> D-Mannose 6-phosphate. D-Mannose 6-phosphate <=> D-Fructose 6-phosphate (R00772, EC 5.3.1.8). Catalysed by mannose-6-phosphate isomerase: pmi (SSUBM407_1497).
  D-Glucose 1-phosphate => ADP-glucose. ATP + D-Glucose 1-phosphate <=> Diphosphate + ADP-glucose (R00948, EC 2.7.7.27). Catalysed by glucose-1-phosphate adenylyltransferase: glgC (SSUBM407_0908).
  alpha-D-Glucose 6-phosphate <=> D-Fructose 6-phosphate (R13199, EC 5.3.1.9). Catalysed by glucose-6-phosphate isomerase: pgi (SSUBM407_1906).
  UDP-L-arabinose <=> UDP-L-arabinofuranose (R09009, EC 5.4.99.9). Catalysed by UDP-galactopyranose mutase: glf.
  D-Fructose => D-Fructose 6-phosphate. ATP + D-Fructose <=> ADP + D-Fructose 6-phosphate (R00760, EC 2.7.1.4). Catalysed by fructokinase: scrK (SSUBM407_1690).

This pathway is Biosynthesis of nucleotide sugars - Streptococcus suis BM407 (serotype 2).
KEGG pathway ssb01250
Class: Pathway map

Modules complete in this genome:
  UDP-Glc biosynthesis, Glc => UDP-Glc (M00549)
  UDP-Gal biosynthesis, Gal => UDP-Gal (M00554)
  dTDP-L-Rha biosynthesis, Glc-1P => dTDP-L-Rha (M00793)
  CMP-Neu5Ac biosynthesis, bacteria, UDP-GlcNAc => CMP-Neu5Ac (M00922)
  UDP-GlcNAc biosynthesis, prokaryotes, Fru-6P => UDP-GlcNAc (M00909)
  UDP-MurNAc biosynthesis, Fru-6P => UDP-MurNAc (M00995)
  UDP-Galf biosynthesis, UDP-Glc => UDP-Galf (M01004)
